One subsystem of AGORA2 Bacillus cereus BDRD ST196, a genome-scale metabolic model of Bacillus cereus BDRD ST196, version 2.01: 16 reactions and 31 genes.

reaction | equation | compartment | EC | gene rule | PMID
Lysine biosynthesis AAA pathway 2/AcetylCoA to Lysine | N2-Acetyl-L-aminoadipyl-delta-phosphate + NADPH -> N2-Acetyl-L-aminoadipate semialdehyde + NADP+ + phosphate | cytosol | - | WP_002014577.1 or BCERE0014_RS17110 or WP_002168402.1 or BCERE0014_RS10770 | -
N2-(D-1-carboxylethyl)-L-lysine:NADP+ oxidoreductase (L-lysine-forming) | H2O + Lysopine + NADP+ <-> H+ + L-lysine + NADPH + Pyruvate | cytosol | - | BCERE0014_RS13705 or BCERE0014_RS18350 or WP_002033843.1 or WP_002029400.1 or WP_002032868.1 or BCERE0014_RS00980 | -
Lysine 2,3-aminomutase (EC 5.4.3.2) | L-lysine <-> (3S)-3,6-Diaminohexanoate | cytosol | 5.4.3.2 | BCERE0014_RS10170 or WP_002012651.1 | -
lysine decarboxylase | H+ + L-lysine -> 1,5-Diaminopentane + CO2 | cytosol | 4.1.1.18 | BCERE0014_RS17360 or WP_033709392.1 or WP_033708702.1 | -
L-lysine:oxygen 6-oxidoreductase (deaminating) | H2O + L-lysine + O2 -> L-allysine + Hydrogen peroxide + Ammonium | cytosol | - | BCERE0014_RS12860 | -
N6-(L-1,3-Dicarboxypropyl)-L-lysine:NAD+ oxidoreductase | H2O + NAD+ + L-saccharopinate(1-) <-> L-allysine + L-glutamate + H+ + NADH | cytosol | - | WP_002140930.1 | -
L,L-diaminopimelate aminotransferase (irreversible) | L-glutamate + H2O + H+ + 2,3,4,5-Tetrahydrodipicolinate -> LL-2,6-Diaminoheptanedioate + 2-Oxoglutarate | cytosol | - | 526976.3.588.peg | -
diaminopimelate epimerase | LL-2,6-Diaminoheptanedioate <-> meso-2,6-Diaminoheptanedioate | cytosol | 5.1.1.7 | WP_002015893.1 or BCERE0014_RS22785 | -
diaminopimelate decarboxylase | meso-2,6-Diaminoheptanedioate + H+ -> CO2 + L-lysine | cytosol | 4.1.1.20 | 526976.3.4989_21.peg or 526976.3.5381_21.peg | -
Acetyl-L,L-diaminopimelate aminotransferase | 2-Oxoglutarate + N6-Acetyl-LL-2,6-diaminoheptanedioate <-> N Acetyl L 2 amino 6 oxopimelate + L-glutamate | cytosol | 2.6.1.- | 526976.3.589.peg | -
4-hydroxy-tetrahydrodipicolinate synthase | L-Aspartate 4-semialdehyde + Pyruvate <-> 4-hydroxy-tetrahydrodipicolinate + H2O + H+ | cytosol | - | 526976.3.362.peg | -
4-hydroxy-tetrahydrodipicolinate reductase | 4-hydroxy-tetrahydrodipicolinate + H+ + NADH <-> H2O + NAD+ + 2,3,4,5-Tetrahydrodipicolinate | cytosol | - | 526976.3.3830.peg | -
D-2,6-Diaminohexanoic acid 5,6-aminomutase | D-lysine <-> 2,5-Diaminohexanoate | cytosol | - | WP_002034163.1 or WP_002010346.1 | -
N-acetyl-L,L-diaminopimelate deacetylase irreversible | H2O + N6-Acetyl-LL-2,6-diaminoheptanedioate -> LL-2,6-Diaminoheptanedioate + Acetate | cytosol | - | 526976.3.1589_17.peg | -
D-Lysine:2-oxocarboxylate aminotransferase | 2-Oxocarboxylate + D-lysine <-> 6-amino-2-oxohexanoic acid + D-Amino acid + H+ | cytosol | - | WP_033709578.1 or WP_016102085.1 | -
rxn01421 | 2-oxoadipate(2-) + NAD+ + Ammonium <-> 2-aminomuconate(2-) + H2O + H+ + NADH | cytosol | - | WP_002029484.1 | -

Subsystem: Lysine metabolism